Pathway: Folate transport and metabolism - Staphylococcus aureus subsp. aureus ST228/16125 (MRSA)
KEGG pathway sauw04981
Organism: Staphylococcus aureus subsp. aureus ST228/16125 (MRSA) (Prokaryotes > Bacteria > Bacilli > Staphylococcus)
Projected from a reference pathway through KEGG orthologs, so not all of it need apply to this organism.
Class: Organismal Systems > Digestive system

## Genes
SAI5S5_1011210: 5-formyltetrahydrofolate cyclo-ligase [K01934; EC 6.3.3.2]
folA (SAI5S5_1010280): Dihydrofolate reductase [K00287; EC 1.5.1.3]
glyA (SAI5S5_1015510): Serine hydroxymethyltransferase [K00600; EC 2.1.2.1]
SAI5S5_1010290: Putative Thymidylate synthase [K00560; EC 2.1.1.45]
